Path2Models BMID000000141532: Novobiocin biosynthesis
Organism: Coxiella burnetii (strain Dugway 5J108-111)
2 reactions and 3 genes.
The model assigns no subsystems; reactions are grouped by the KEGG pathway of their KEGG reaction, so a group may be only a fragment of its pathway. Arrows are two-way because the pipeline did not curate directions.

- 2-oxoglutarate + L-tyrosine zwitterion <=> 3-(4-hydroxyphenyl)pyruvate + L-glutamate in the intracellular. L-tyrosine:2-oxoglutarate aminotransferase (EC 2.6.1.1, 2.6.1.5, 2.6.1.57, 2.6.1.9), encoded by CBUD_1545.
- prephenate + NAD(+) <=> NADH(2-) + CO(2) + 3-(4-hydroxyphenyl)pyruvate in the intracellular. Prephenate:NAD+ oxidoreductase(decarboxylating) (EC 1.3.1.12, 1.3.1.43, 1.3.1.52), encoded by CBUD_1063 or MetaCyc_GJTP_1126_MONOMER.

Genes: CBUD_1545, CBUD_1063, MetaCyc_GJTP_1126_MONOMER